One subsystem of NT5072 (franciscozorrilla/melanie_screen_GEMs), a genome-scale metabolic model of an organism or community that the file does not name: 18 reactions and 18 genes.
The model file names no subsystems; reactions are grouped by the subsystem or pathway that their identifiers have in BiGG, VMH, KEGG or MetaCyc, so a group may be only a fragment of its pathway.

1. 3-deoxy-D-arabino-heptulosonate 7-phosphate synthetase, EC 2.5.1.54
   D-Erythrose 4-phosphate + H2O + Phosphoenolpyruvate -> 2-Dehydro-3-deoxy-D-arabino-heptonate 7-phosphate + Phosphate  (cytosol)
   Genes: NZ_JVGP01000033_1_33

2. 3-dehydroquinate synthase, EC 4.2.3.4
   2-Dehydro-3-deoxy-D-arabino-heptonate 7-phosphate -> 3-Dehydroquinate + Phosphate  (cytosol)
   Genes: NZ_JVGP01000037_1_271 or NZ_JVGP01000037_1_276

3. 3-dehydroquinate dehydratase, irreversible, EC 4.2.1.10
   3-Dehydroquinate -> 3-Dehydroshikimate + H2O  (cytosol)
   Genes: NZ_JVGP01000037_1_278

4. Shikimate dehydrogenase, EC 1.1.1.282
   3-Dehydroshikimate + H+ + NADPH <-> NADP+ + Shikimate  (cytosol)
   Genes: NZ_JVGP01000037_1_277

5. Shikimate kinase, EC 2.7.1.71
   ATP + Shikimate -> ADP + H+ + Shikimate 5-phosphate  (cytosol)
   Genes: NZ_JVGP01000037_1_271

6. 3-phosphoshikimate 1-carboxyvinyltransferase, EC 2.5.1.19
   Phosphoenolpyruvate + Shikimate 5-phosphate <-> 5-O-(1-Carboxyvinyl)-3-phosphoshikimate + Phosphate  (cytosol)
   Genes: NZ_JVGP01000037_1_272

7. Chorismate synthase, EC 4.2.3.5
   5-O-(1-Carboxyvinyl)-3-phosphoshikimate -> Chorismate + Phosphate  (cytosol)
   Genes: NZ_JVGP01000037_1_275

8. Anthranilate synthase, EC 4.1.3.27
   Chorismate + L-Glutamine -> Anthranilate + L-Glutamate + H+ + Pyruvate  (cytosol)
   Genes: NZ_JVGP01000003_1_3 or NZ_JVGP01000035_1_84 or NZ_JVGP01000035_1_85

9. Anthranilate phosphoribosyltransferase, EC 2.4.2.18
   Anthranilate + 5-Phospho-alpha-D-ribose 1-diphosphate -> Diphosphate + N-(5-Phospho-D-ribosyl)anthranilate  (cytosol)
   Genes: NZ_JVGP01000035_1_85

10. Phosphoribosylanthranilate isomerase (irreversible), EC 5.3.1.24
   N-(5-Phospho-D-ribosyl)anthranilate -> 1-(2-Carboxyphenylamino)-1-deoxy-D-ribulose 5-phosphate  (cytosol)
   Genes: NZ_JVGP01000035_1_86 or NZ_JVGP01000035_1_87

11. Indole-3-glycerol-phosphate synthase, EC 4.1.1.48
   1-(2-Carboxyphenylamino)-1-deoxy-D-ribulose 5-phosphate + H+ -> C'-(3-Indolyl)-glycerol 3-phosphate + CO2 + H2O  (cytosol)
   Genes: NZ_JVGP01000035_1_86

12. Tryptophan synthase (indoleglycerol phosphate), EC 4.2.1.20
   C'-(3-Indolyl)-glycerol 3-phosphate + L-Serine -> Glyceraldehyde 3-phosphate + H2O + L-Tryptophan  (cytosol)
   Genes: NZ_JVGP01000035_1_88 or NZ_JVGP01000035_1_89 or (NZ_JVGP01000035_1_88 and NZ_JVGP01000035_1_89)

13. Tryptophan synthase (indoleglycerol phosphate), EC 4.2.1.20
   C'-(3-Indolyl)-glycerol 3-phosphate -> Glyceraldehyde 3-phosphate + Indole  (cytosol)
   Genes: NZ_JVGP01000035_1_89

14. Tryptophan synthase (indole), EC 4.2.1.20
   Indole + L-Serine -> H2O + L-Tryptophan  (cytosol)
   Genes: NZ_JVGP01000035_1_88

15. Phenylalanine transaminase, EC 2.6.1.9
   2-Oxoglutarate + L-Phenylalanine <-> L-Glutamate + Phenylpyruvate  (cytosol)
   Genes: NZ_JVGP01000013_1_55

16. Chorismate mutase, EC 5.4.99.5
   Chorismate -> Prephenate  (cytosol)
   Genes: NZ_JVGP01000037_1_216

17. Prephenate dehydrogenase, EC 1.3.1.12
   NAD+ + Prephenate -> 3-(4-Hydroxyphenyl)pyruvate + CO2 + NADH  (cytosol)
   Genes: NZ_JVGP01000037_1_272 or NZ_JVGP01000037_1_274

18. Prephenate dehydratase, EC 4.2.1.91
   H+ + Prephenate -> CO2 + H2O + Phenylpyruvate  (cytosol)
   Genes: NZ_JVGP01000037_1_216 or NZ_JVGP01000037_1_270

Subsystem: Tyrosine, Tryptophan, and Phenylalanine Metabolism